Organism: Homo sapiens
Category: Metabolic

## Description
A triglyceride (TG, triacylglycerol, TAG, or triacylglyceride) is an ester derived from glycerol and three fatty acids. Triglycerides are the main constituents of body fat in humans and other animals, as well as vegetable fat. They are also present in the blood to enable the bidirectional transference of adipose fat and blood glucose from the liver, and are a major component of human skin oils. (Wikipedia) De novo biosynthesis of triglycerides is also known as the phosphatidic acid pathway, and it is mainly associated with the liver and adipose tissue. All membrane-localized enzymes are coloured dark green in the image. First, dihydroxyacetone phosphate (or glycerone phosphate) from glycolysis is used by the cytosolic enzyme glycerol-3-phosphate dehydrogenase [NAD(+)] to synthesize sn-glycerol 3-phosphate. Second, the mitochondrial outer membrane enzyme glycerol-3-phosphate acyltransferase esterifies an acyl-group to the sn-1 position of sn-glycerol 3-phosphate to form 1-acyl-sn-glycerol 3-phosphate (lysophosphatidic acid or LPA). The next three steps are localized to the endoplasmic reticulum membrane. The enzyme 1-acyl-sn-glycerol-3-phosphate acyltransferase converts LPA into phosphatidic acid (1,2-diacyl-sn-glycerol 3-phosphate) by esterifying an acyl-group to the sn-2 position of the glycerol backbone. Next, magnesium-dependent phosphatidate phosphatase catalyzes the conversion of phosphatidic acid into diacylglycerol. Last, the enzyme diacylglycerol O-acyltransferase synthesizes triacylglycerol from diacylglycerol and a fatty acyl-CoA.

## Reactions
1. NADH + Dihydroxyacetone phosphate + Hydrogen Ion => NAD + Glycerol 3-phosphate; catalyst: Glycerol-3-phosphate dehydrogenase [NAD(+)], cytoplasmic (GPD1)
2. Docosanoyl-CoA + Glycerol 3-phosphate => Coenzyme A + LPA(22:0/0:0); catalyst: Glycerol-3-phosphate acyltransferase 1, mitochondrial (GPAM)
3. Myristoleoyl-CoA + LPA(22:0/0:0) => Coenzyme A + PA(22:0/14:1(9Z)); catalyst: 1-acyl-sn-glycerol-3-phosphate acyltransferase alpha (AGPAT1)
4. PA(22:0/14:1(9Z)) + Water => DG(22:0/14:1(9Z)/0:0) + Phosphate; catalyst: Phosphatidate phosphatase LPIN1 (LPIN1)
5. DG(22:0/14:1(9Z)/0:0) + Palmitoleyl-CoA => TG(22:0/14:1(9Z)/16:1(9Z)) + Coenzyme A; catalyst: Diacylglycerol O-acyltransferase 1 (DGAT1)

## Linked pathways
Glycolysis via Dihydroxyacetone phosphate

## Proteins
Glycerol-3-phosphate acyltransferase 1, mitochondrial (GPAM, Q9HCL2); Glycerol-3-phosphate dehydrogenase [NAD(+)], cytoplasmic (GPD1, P21695); 1-acyl-sn-glycerol-3-phosphate acyltransferase alpha (AGPAT1, Q99943); Diacylglycerol O-acyltransferase 1 (DGAT1, O75907); Phosphatidate phosphatase LPIN1 (LPIN1, Q14693)

## Metabolites
Coenzyme A; DG(22:0/14:1(9Z)/0:0); Dihydroxyacetone phosphate; Docosanoyl-CoA; Glycerol 3-phosphate; Hydrogen Ion; LPA(22:0/0:0); Myristoleoyl-CoA; NAD; NADH; PA(22:0/14:1(9Z)); Palmitoleyl-CoA; Phosphate; TG(22:0/14:1(9Z)/16:1(9Z)); Water

## References
PMID 18238778, PMID 21873652, PMID 16214399, PMID 8944226, PMID 24549054, PMID 7772607, PMID 14702039, PMID 17974005

Pathway: De Novo Triacylglycerol Biosynthesis TG(22:0/14:1(9Z)/16:1(9Z)) (SMP0019635, PW020510)